One subsystem of AGORA2 Bacteroides sp 3 1 33FAA, a genome-scale metabolic model of Bacteroides sp 3 1 33FAA, version 2.01: 5 reactions and 7 genes.

1. Glycolaldehyde dehydrogenase, EC 1.2.1.21
   glycolaldehyde + H2O + NAD+ <-> glycolate + 2 H+ + NADH  (cytosol)
   Genes: 457391.3.peg.3453

2. Glycolate dehydrogenase (NAD), EC 1.1.1.26
   glyoxylate + H+ + NADH -> glycolate + NAD+  (cytosol)
   Genes: 457391.3.peg.1175

3. Glycolate Dehydrogenase (NADP), EC 1.1.1.79
   glyoxylate + H+ + NADPH -> glycolate + NADP+  (cytosol)
   Genes: 457391.3.peg.1175

4. lacaldehyde reductase (S-propane-1,2-diol forming), EC 1.1.1.77
   H+ + (S)-lactaldehyde + NADH <-> (S)-propane-1,2-diol + NAD+  (cytosol)
   Genes: 457391.3.peg.1808

5. Phosphoglycolate Phosphatase, EC 3.1.3.18
   2-phosphonatoglycolate(3-) + H2O -> glycolate + phosphate  (cytosol)
   Genes: 457391.3.peg.1596 or 457391.3.peg.3783 or 457391.3.peg.4035 or 457391.3.peg.4431

Genes: 457391.3.peg.3453, 457391.3.peg.1175, 457391.3.peg.1808, 457391.3.peg.1596, 457391.3.peg.3783, 457391.3.peg.4035, 457391.3.peg.4431

Subsystem: Glyoxylate and dicarboxylate metabolism